# Biosynthesis of secondary metabolites - Bacterioplanes sanyensis (part 2 of 2)
KEGG pathway bsan01110
Organism: Bacterioplanes sanyensis (Prokaryotes > Bacteria > other Gammaproteobacteria > Bacterioplanes)
Projected from a reference pathway through KEGG orthologs, so not all of it need apply to this organism.

## Further reactions
- Acetaldehyde <=> Acetate. Acetaldehyde + NAD+ + H2O <=> Acetate + NADH + H+ (R00710, EC 1.2.1.3). Catalysed by aldehyde dehydrogenase (NAD+): CHH28_00815.
- Acetate <=> Acetyl-CoA. ATP + Acetate + CoA <=> AMP + Diphosphate + Acetyl-CoA (R00235, EC 6.2.1.1). Catalysed by acetyl-CoA synthetase: CHH28_10505, acs (CHH28_12270).
- Propanoyl-CoA + Acetyl-CoA <=> 2-Methylacetoacetyl-CoA. Propanoyl-CoA + Acetyl-CoA <=> CoA + 2-Methylacetoacetyl-CoA (R00927, EC 2.3.1.16). Catalysed by acetyl-CoA acyltransferase: CHH28_16100.
- Acetaldehyde <=> Acetate. Acetaldehyde + NADP+ + H2O <=> Acetate + NADPH + H+ (R00711, EC 1.2.1.-). Catalysed by aldehyde dehydrogenase: CHH28_15270.
- Malonyl-CoA <=> Dodecanoyl-[acyl-carrier protein]. Malonyl-CoA + Acetyl-CoA <=> Dodecanoyl-[acyl-carrier protein] (R11671). Catalysed by 3-oxoacyl-[acyl-carrier protein] reductase: fabG (CHH28_09865), fabG (CHH28_14885), CHH28_16605; enoyl-[acyl-carrier protein] reductase I: CHH28_13965; [acyl-carrier-protein] S-malonyltransferase: fabD.
- 4-Hydroxybenzoyl-CoA <=> 4-Hydroxybenzoate. 4-Hydroxybenzoyl-CoA + H2O <=> 4-Hydroxybenzoate + CoA (R01301, EC 3.1.2.23). Catalysed by 4-hydroxybenzoyl-CoA thioesterase: CHH28_03615.
- L-Aspartate <=> Oxaloacetate. L-Aspartate + 2-Oxoglutarate <=> Oxaloacetate + L-Glutamate (R00355, EC 2.6.1.1). Catalysed by aspartate aminotransferase: CHH28_17515; aspartate aminotransferase: CHH28_13595.
- Oxaloacetate <=> Phosphoenolpyruvate. ATP + Oxaloacetate <=> ADP + Phosphoenolpyruvate + CO2 (R00341, EC 4.1.1.49). Catalysed by phosphoenolpyruvate carboxykinase (ATP): CHH28_03475.
- Pyruvate <=> Phosphoenolpyruvate. ATP + Pyruvate + H2O <=> AMP + Phosphoenolpyruvate + Orthophosphate (R00199, EC 2.7.9.2). Catalysed by pyruvate, water dikinase: CHH28_14970.
- Pyruvate <=> Acetyl-CoA. Pyruvate + CoA + NAD+ <=> Acetyl-CoA + CO2 + NADH + H+ (R00209, EC 1.2.1.104). Catalysed by pyruvate dehydrogenase E1 component: aceE (CHH28_15185); dihydrolipoyl dehydrogenase: CHH28_08075, lpdA; pyruvate dehydrogenase E2 component (dihydrolipoyllysine-residue acetyltransferase): aceF (CHH28_15180).
- 4-Coumarate <=> 4-Hydroxystyrene. 4-Coumarate <=> 4-Hydroxystyrene + CO2 (R02952, EC 4.1.1.102). Catalysed by flavin prenyltransferase: CHH28_08060.
- Sinapyl alcohol <=> Syringyl lignin (R03919, EC 1.11.1.21). Catalysed by catalase-peroxidase: katG (CHH28_00635).
- Dopamine <=> 3,4-Dihydroxyphenylacetaldehyde. Dopamine + H2O + Oxygen <=> 3,4-Dihydroxyphenylacetaldehyde + Ammonia + Hydrogen peroxide (R04300, EC 1.4.3.4). Catalysed by monoamine oxidase: CHH28_02305.
- L-Tyrosine <=> 3-(4-Hydroxyphenyl)pyruvate. L-Tyrosine + 2-Oxoglutarate <=> 3-(4-Hydroxyphenyl)pyruvate + L-Glutamate (R00734, EC 2.6.1.1, 2.6.1.9). Catalysed by aspartate aminotransferase: CHH28_17515; aspartate aminotransferase: CHH28_13595; histidinol-phosphate aminotransferase: CHH28_17660.
- Coniferyl alcohol <=> Guaiacyl lignin (R02596, EC 1.11.1.21). Catalysed by catalase-peroxidase: katG.
- 4-Coumaryl alcohol <=> p-Hydroxyphenyl lignin (R04007, EC 1.11.1.21). Catalysed by catalase-peroxidase: katG.
- Dimethylallyl diphosphate <=> tRNA containing 6-isopentenyladenosine. Dimethylallyl diphosphate + tRNA adenine <=> Diphosphate + tRNA containing 6-isopentenyladenosine (R01122, EC 2.5.1.75). Catalysed by tRNA dimethylallyltransferase: CHH28_09470.
- Dimethylallyl diphosphate <=> 1-Hydroxy-2-methyl-2-butenyl 4-diphosphate. Dimethylallyl diphosphate + 2 Oxidized ferredoxin + H2O <=> 1-Hydroxy-2-methyl-2-butenyl 4-diphosphate + 2 Reduced ferredoxin + 2 H+ (R08210, EC 1.17.7.4). Catalysed by 4-hydroxy-3-methylbut-2-en-1-yl diphosphate reductase: CHH28_09585.
- Menaquinone <=> Menaquinol. Menaquinone + H+ + NADH <=> Menaquinol + NAD+ (R02964, EC 1.6.5.2). Catalysed by NAD(P)H dehydrogenase (quinone): CHH28_17475; NAD(P)H dehydrogenase (quinone): wrbA (CHH28_17600).
- Phylloquinol <=> Phylloquinone. Phylloquinone + NADH + H+ <=> Phylloquinol + NAD+ (R03816, EC 1.6.5.2). Catalysed by NAD(P)H dehydrogenase (quinone): CHH28_17475; NAD(P)H dehydrogenase (quinone): wrbA.
- L-Valine <=> 3-Methyl-2-oxobutanoic acid. L-Valine + Pyruvate <=> 3-Methyl-2-oxobutanoic acid + L-Alanine (R01215, EC 2.6.1.66). Catalysed by alanine-synthesizing transaminase: CHH28_13225.
- L-Valine <=> 3-Methyl-2-oxobutanoic acid. L-Valine + H2O + NAD+ <=> 3-Methyl-2-oxobutanoic acid + Ammonia + NADH + H+ (R01434, EC 1.4.1.9). Catalysed by leucine dehydrogenase: CHH28_08985, CHH28_12080.
- L-Isoleucine <=> (S)-3-Methyl-2-oxopentanoic acid. L-Isoleucine + NAD+ + H2O <=> (S)-3-Methyl-2-oxopentanoic acid + Ammonia + NADH + H+ (R02196, EC 1.4.1.9). Catalysed by leucine dehydrogenase: CHH28_08985, CHH28_12080.
- L-Histidine <=> Histamine. L-Histidine <=> Histamine + CO2 (R01167, EC 4.1.1.22). Catalysed by histidine decarboxylase: CHH28_10065.
- 2-Oxoglutarate <=> Succinyl-CoA. 2-Oxoglutarate + CoA + NAD+ <=> Succinyl-CoA + CO2 + NADH + H+ (R08549, EC 1.2.1.105). Catalysed by 2-oxoglutarate dehydrogenase E1 component: CHH28_15635; dihydrolipoyl dehydrogenase: CHH28_08075, lpdA; 2-oxoglutarate dehydrogenase E2 component (dihydrolipoamide succinyltransferase): CHH28_15630.
- L-Glutamate <=> 2-Oxoglutarate. 2 L-Glutamate + NADP+ <=> L-Glutamine + 2-Oxoglutarate + NADPH + H+ (R00114, EC 1.4.1.13). Catalysed by glutamate synthase (NADPH) large chain: CHH28_01655; glutamate synthase (NADPH) small chain: CHH28_01650.
- L-Glutamate <=> L-Glutamyl 5-phosphate. ATP + L-Glutamate <=> ADP + L-Glutamyl 5-phosphate (R00239, EC 2.7.2.11). Catalysed by glutamate 5-kinase: CHH28_09545.
- L-Glutamate <=> N-Acetyl-L-glutamate. Acetyl-CoA + L-Glutamate <=> CoA + N-Acetyl-L-glutamate (R00259, EC 2.3.1.1). Catalysed by glutamate N-acetyltransferase / amino-acid N-acetyltransferase: CHH28_00260; amino-acid N-acetyltransferase: CHH28_03145.
- N-Acetyl-L-glutamate <=> N-Acetyl-L-glutamate 5-phosphate. ATP + N-Acetyl-L-glutamate <=> ADP + N-Acetyl-L-glutamate 5-phosphate (R02649, EC 2.7.2.8). Catalysed by acetylglutamate kinase: argB (CHH28_03015).
- L-Glutamate + L-Aspartate 4-semialdehyde <=> 2-Oxoglutarate + L-2,4-Diaminobutanoate (R06977, EC 2.6.1.76). Catalysed by diaminobutyrate-2-oxoglutarate transaminase: ectB (CHH28_02330), CHH28_13035.
- Uroporphyrinogen I <=> Coproporphyrinogen I. Uroporphyrinogen I <=> Coproporphyrinogen I + 4 CO2 (R04972, EC 4.1.1.37). Catalysed by uroporphyrinogen decarboxylase: CHH28_01640.
- Heme <=> Heme O. Heme + H2O + trans,trans-Farnesyl diphosphate <=> Heme O + Diphosphate (R07411, EC 2.5.1.141). Catalysed by heme o synthase: CHH28_13190.
- Heme O <=> Heme A. Heme O + H2O + 2 Acceptor <=> Heme A + 2 Reduced acceptor (R07412, EC 1.17.99.9). Catalysed by heme a synthase: CHH28_13185.
- 3-Phospho-D-glycerate <=> 3-Phospho-D-glyceroyl phosphate. ATP + 3-Phospho-D-glycerate <=> ADP + 3-Phospho-D-glyceroyl phosphate (R01512, EC 2.7.2.3). Catalysed by phosphoglycerate kinase: pgk (CHH28_06955).
- 3-Phospho-D-glycerate <=> 3-Phosphonooxypyruvate. 3-Phospho-D-glycerate + NAD+ <=> 3-Phosphonooxypyruvate + NADH + H+ (R01513, EC 1.1.1.95). Catalysed by D-3-phosphoglycerate dehydrogenase / 2-oxoglutarate reductase: CHH28_01710.
- L-Serine <=> Pyruvate. L-Serine <=> Pyruvate + Ammonia (R00220, EC 4.3.1.17, 4.3.1.19). Catalysed by L-serine dehydratase: CHH28_10655; threonine dehydratase: ilvA (CHH28_05290).
- L-Serine <=> O-Phospho-L-serine. O-Phospho-L-serine + H2O <=> L-Serine + Orthophosphate (R00582, EC 3.1.3.3). Catalysed by phosphoserine phosphatase: serB (CHH28_09370); phosphoserine / homoserine phosphotransferase: thrH.
- O-Phospho-L-serine <=> 3-Phosphonooxypyruvate. O-Phospho-L-serine + 2-Oxoglutarate <=> 3-Phosphonooxypyruvate + L-Glutamate (R04173, EC 2.6.1.52). Catalysed by phosphoserine aminotransferase: CHH28_17670.
- L-Homocysteine <=> L-Methionine. 5-Methyltetrahydrofolate + L-Homocysteine <=> Tetrahydrofolate + L-Methionine (R00946, EC 2.1.1.13). Catalysed by 5-methyltetrahydrofolate--homocysteine methyltransferase: CHH28_14105.
- 2-(2'-Methylthio)ethylmalic acid <=> 3-(2'-Methylthio)ethylmalic acid (R08620, EC 4.2.1.170). Catalysed by 3-isopropylmalate/(R)-2-methylmalate dehydratase large subunit: leuC.
- 2-Oxo-5-methylthiopentanoic acid <=> Homomethionine. 2-Oxo-5-methylthiopentanoic acid + L-Amino acid <=> Homomethionine + 2-Oxo acid (R08622, EC 2.6.1.-). Catalysed by branched-chain amino acid aminotransferase: CHH28_05745.
- L-Homocysteine <=> L-Methionine. 5-Methyltetrahydropteroyltri-L-glutamate + L-Homocysteine <=> Tetrahydropteroyltri-L-glutamate + L-Methionine (R04405, EC 2.1.1.14). Catalysed by 5-methyltetrahydropteroyltriglutamate--homocysteine methyltransferase: CHH28_08530.
- 2-Phospho-D-glycerate <=> Phosphoenolpyruvate. 2-Phospho-D-glycerate <=> Phosphoenolpyruvate + H2O (R00658, EC 4.2.1.11). Catalysed by enolase 1/2/3: CHH28_08735.
- 2-Phospho-D-glycerate <=> 3-Phospho-D-glycerate (R01518, EC 5.4.2.12). Catalysed by 2,3-bisphosphoglycerate-independent phosphoglycerate mutase: CHH28_19270.
- Ammonia <=> Carbamoyl phosphate. ATP + Ammonia + HCO3- <=> ADP + Carbamoyl phosphate + H2O (R00150, EC 2.7.2.2). Catalysed by carbamate kinase: arcC (CHH28_02195).
- Ammonia <=> L-Glutamine. L-Glutamine + H2O <=> L-Glutamate + Ammonia (R00256, EC 3.5.1.2, 6.3.5.5). Catalysed by glutaminase: CHH28_14445; carbamoyl-phosphate synthase large subunit: carB; carbamoyl-phosphate synthase small subunit: CHH28_00530.
- L-Proline <=> (S)-1-Pyrroline-5-carboxylate. L-Proline + NAD+ <=> (S)-1-Pyrroline-5-carboxylate + NADH + H+ (R01248, EC 1.5.1.2). Catalysed by pyrroline-5-carboxylate reductase: CHH28_05350.
- L-Proline <=> (S)-1-Pyrroline-5-carboxylate. L-Proline + NADP+ <=> (S)-1-Pyrroline-5-carboxylate + NADPH + H+ (R01251, EC 1.5.1.2). Catalysed by pyrroline-5-carboxylate reductase: CHH28_05350.
- L-Proline <=> (S)-1-Pyrroline-5-carboxylate. L-Proline + Quinone <=> (S)-1-Pyrroline-5-carboxylate + Hydroquinone (R01253, EC 1.5.5.2). Catalysed by RHH-type transcriptional regulator, proline utilization regulon repressor / proline dehydrogenase / delta 1-pyrroline-5-carboxylate dehydrogenase: CHH28_19155.
- ATP + Glycerol <=> ADP + sn-Glycerol 3-phosphate (R00847, EC 2.7.1.30). Catalysed by glycerol kinase: glpK (CHH28_18590).
- Links D-Glyceraldehyde and D-Glycerate. D-Glyceraldehyde + NAD+ + H2O <=> D-Glycerate + NADH + H+ (R01752, EC 1.2.1.3). Catalysed by aldehyde dehydrogenase (NAD+): CHH28_00815.
- Links Triacylglycerol and 1,2-Diacyl-sn-glycerol. Triacylglycerol + H2O <=> 1,2-Diacyl-sn-glycerol + Fatty acid (R02250, EC 3.1.1.3). Catalysed by triacylglycerol lipase: CHH28_06245.
- CDP-diacylglycerol <=> Phosphatidylserine. CDP-diacylglycerol + L-Serine <=> CMP + Phosphatidylserine (R01800, EC 2.7.8.8). Catalysed by CDP-diacylglycerol---serine O-phosphatidyltransferase: pssA (CHH28_06800).
- Phosphatidylserine <=> Phosphatidylethanolamine. Phosphatidylserine <=> Phosphatidylethanolamine + CO2 (R02055, EC 4.1.1.65). Catalysed by phosphatidylserine decarboxylase: psd (CHH28_09400).
- Phosphatidate <=> CDP-diacylglycerol. CTP + Phosphatidate <=> Diphosphate + CDP-diacylglycerol (R01799, EC 2.7.7.41). Catalysed by phosphatidate cytidylyltransferase: CHH28_11475.
- Phosphatidate <=> 1-Acyl-sn-glycerol 3-phosphate. Phosphatidate + CoA <=> 1-Acyl-sn-glycerol 3-phosphate + Acyl-CoA (R02241, EC 2.3.1.51). Catalysed by 1-acyl-sn-glycerol-3-phosphate acyltransferase: CHH28_04450.
- Phosphatidylcholine <=> (9Z,12Z,15Z)-Octadecatrienoic acid. Phosphatidylcholine + H2O <=> 1-Acyl-sn-glycero-3-phosphocholine + (9Z,12Z,15Z)-Octadecatrienoic acid (R07859, EC 3.1.1.4). Catalysed by phospholipase A1/A2: CHH28_17995.
- Phosphatidylcholine <=> (9Z,12Z,15Z)-Octadecatrienoic acid. Phosphatidylcholine + H2O <=> 2-Acyl-sn-glycero-3-phosphocholine + (9Z,12Z,15Z)-Octadecatrienoic acid (R07860, EC 3.1.1.32). Catalysed by phospholipase A1/A2: CHH28_17995.
- ADP <=> ATP. ATP + NDP <=> ADP + Nucleoside triphosphate (R00331, EC 2.7.4.6). Catalysed by nucleoside-diphosphate kinase: CHH28_11285.
- L-Glutamate 5-semialdehyde <=> L-Glutamyl 5-phosphate. L-Glutamate 5-semialdehyde + Orthophosphate + NADP+ <=> L-Glutamyl 5-phosphate + NADPH + H+ (R03313, EC 1.2.1.41). Catalysed by glutamate-5-semialdehyde dehydrogenase: CHH28_19550.
- N-Acetyl-L-glutamate 5-semialdehyde <=> N-Acetyl-L-glutamate 5-phosphate. N-Acetyl-L-glutamate 5-semialdehyde + Orthophosphate + NADP+ <=> N-Acetyl-L-glutamate 5-phosphate + NADPH + H+ (R03443, EC 1.2.1.38). Catalysed by N-acetyl-gamma-glutamyl-phosphate reductase: CHH28_05810.
- L-Ornithine <=> Putrescine. L-Ornithine <=> Putrescine + CO2 (R00670, EC 4.1.1.17). Catalysed by ornithine decarboxylase: CHH28_07000.
- S-Adenosylmethioninamine + Putrescine <=> Spermidine. S-Adenosylmethioninamine + Putrescine <=> 5'-Methylthioadenosine + Spermidine (R01920, EC 2.5.1.16). Catalysed by spermidine synthase: CHH28_05430.
- sn-Glycerol 3-phosphate <=> Glycerone phosphate. sn-Glycerol 3-phosphate + NAD+ <=> Glycerone phosphate + NADH + H+ (R00842, EC 1.1.1.94). Catalysed by glycerol-3-phosphate dehydrogenase (NAD(P)+): CHH28_14130.
- sn-Glycerol 3-phosphate <=> Glycerone phosphate. sn-Glycerol 3-phosphate + NADP+ <=> Glycerone phosphate + NADPH + H+ (R00844, EC 1.1.1.94). Catalysed by glycerol-3-phosphate dehydrogenase (NAD(P)+): CHH28_14130.
- sn-Glycerol 3-phosphate <=> Glycerone phosphate. sn-Glycerol 3-phosphate + FAD <=> Glycerone phosphate + FADH2 (R00848, EC 1.1.5.3). Catalysed by glycerol-3-phosphate dehydrogenase: CHH28_15695.
- sn-Glycerol 3-phosphate <=> 1-Acyl-sn-glycerol 3-phosphate. sn-Glycerol 3-phosphate + Acyl-CoA <=> 1-Acyl-sn-glycerol 3-phosphate + CoA (R00851, EC 2.3.1.15). Catalysed by glycerol-3-phosphate O-acyltransferase: CHH28_11230.
- D-Ribulose 5-phosphate <=> D-Xylulose 5-phosphate (R01529, EC 5.1.3.1). Catalysed by ribulose-phosphate 3-epimerase: CHH28_16075.
- 2-Polyprenyl-6-methoxyphenol <=> 2-Polyprenyl-6-methoxy-1,4-benzoquinone. 2-Polyprenyl-6-methoxyphenol + Oxygen <=> 2-Polyprenyl-6-methoxy-1,4-benzoquinone + H2O (R08773, EC 1.14.13.-). Catalysed by 2-octaprenyl-6-methoxyphenol hydroxylase: CHH28_03305.
- 2-Polyprenyl-6-methoxy-1,4-benzoquinone <=> 2-Polyprenyl-3-methyl-6-methoxy-1,4-benzoquinone. 2-Polyprenyl-6-methoxy-1,4-benzoquinone + S-Adenosyl-L-methionine <=> 2-Polyprenyl-3-methyl-6-methoxy-1,4-benzoquinone + S-Adenosyl-L-homocysteine (R08774). Catalysed by demethylmenaquinone methyltransferase / 2-methoxy-6-polyprenyl-1,4-benzoquinol methylase: CHH28_02465.
- 2-Polyprenyl-3-methyl-6-methoxy-1,4-benzoquinone <=> 2-Polyprenyl-3-methyl-5-hydroxy-6-methoxy-1,4-benzoquinone. 2-Polyprenyl-3-methyl-6-methoxy-1,4-benzoquinone + Reduced acceptor + Oxygen <=> 2-Polyprenyl-3-methyl-5-hydroxy-6-methoxy-1,4-benzoquinone + Acceptor + H2O (R08775, EC 1.14.13.-). Catalysed by 3-demethoxyubiquinol 3-hydroxylase: CHH28_09680.
- D-Fructose 1,6-bisphosphate <=> Glycerone phosphate + D-Glyceraldehyde 3-phosphate (R01068, EC 4.1.2.13). Catalysed by fructose-bisphosphate aldolase, class II: CHH28_07080.
- D-Glyceraldehyde 3-phosphate <=> Glycerone phosphate (R01015, EC 5.3.1.1). Catalysed by triosephosphate isomerase (TIM): CHH28_00475.
- D-Glyceraldehyde 3-phosphate <=> 3-Phospho-D-glyceroyl phosphate. D-Glyceraldehyde 3-phosphate + Orthophosphate + NAD+ <=> 3-Phospho-D-glyceroyl phosphate + NADH + H+ (R01061, EC 1.2.1.12). Catalysed by glyceraldehyde 3-phosphate dehydrogenase (phosphorylating): gap (CHH28_12005).
- D-Glyceraldehyde 3-phosphate + D-Fructose 6-phosphate <=> D-Erythrose 4-phosphate + D-Xylulose 5-phosphate. D-Fructose 6-phosphate + D-Glyceraldehyde 3-phosphate <=> D-Erythrose 4-phosphate + D-Xylulose 5-phosphate (R01067, EC 2.2.1.1). Catalysed by transketolase: tkt (CHH28_01490).
- D-Glyceraldehyde 3-phosphate + Sedoheptulose 7-phosphate <=> D-Xylulose 5-phosphate + D-Ribose 5-phosphate. Sedoheptulose 7-phosphate + D-Glyceraldehyde 3-phosphate <=> D-Ribose 5-phosphate + D-Xylulose 5-phosphate (R01641, EC 2.2.1.1). Catalysed by transketolase: tkt.
- D-Ribose 5-phosphate <=> 5-Phospho-alpha-D-ribose 1-diphosphate. ATP + D-Ribose 5-phosphate <=> AMP + 5-Phospho-alpha-D-ribose 1-diphosphate (R01049, EC 2.7.6.1). Catalysed by ribose-phosphate pyrophosphokinase: CHH28_00185, CHH28_00400.
- D-Ribose 5-phosphate <=> D-Ribulose 5-phosphate (R01056, EC 5.3.1.6). Catalysed by ribose 5-phosphate isomerase A: CHH28_05285.
- D-Glyceraldehyde 3-phosphate + Sedoheptulose 7-phosphate <=> D-Erythrose 4-phosphate + D-Fructose 6-phosphate. Sedoheptulose 7-phosphate + D-Glyceraldehyde 3-phosphate <=> D-Erythrose 4-phosphate + D-Fructose 6-phosphate (R08575, EC 2.2.1.2). Catalysed by transaldolase: tal (CHH28_14240).
- D-Fructose 6-phosphate <=> D-Fructose 1,6-bisphosphate. D-Fructose 1,6-bisphosphate + H2O <=> D-Fructose 6-phosphate + Orthophosphate (R00762, EC 3.1.3.11). Catalysed by fructose-1,6-bisphosphatase I: CHH28_08050.
- 2-Oxoadipate <=> Glutaryl-CoA. 2-Oxoadipate + CoA + NAD+ <=> Glutaryl-CoA + CO2 + NADH + H+ (R01933, EC 1.2.1.-). Catalysed by dihydrolipoyl dehydrogenase: CHH28_08075, lpdA; 2-oxoglutarate dehydrogenase E2 component (dihydrolipoamide succinyltransferase): CHH28_15630.
- Indole <=> L-Tryptophan. L-Serine + Indole <=> L-Tryptophan + H2O (R00674, EC 4.2.1.20). Catalysed by tryptophan synthase alpha chain: CHH28_15075; tryptophan synthase beta chain: trpB.
- S-Adenosyl-L-methionine <=> S-Adenosylmethioninamine. S-Adenosyl-L-methionine + H+ <=> S-Adenosylmethioninamine + CO2 (R00178, EC 4.1.1.50). Catalysed by S-adenosylmethionine decarboxylase: CHH28_08005.
- Urea <=> Urea-1-carboxylate. ATP + Urea + HCO3- <=> ADP + Orthophosphate + Urea-1-carboxylate (R00774, EC 6.3.4.6). Catalysed by urea/guanidine carboxylase: uca (CHH28_05045).
- Urea-1-carboxylate <=> CO2. Urea-1-carboxylate + H2O <=> 2 CO2 + 2 Ammonia (R00005, EC 3.5.1.54). Catalysed by allophanate hydrolase: atzF (CHH28_05040).
- L-Arginine <=> L-Citrulline. L-Arginine + H2O <=> L-Citrulline + Ammonia (R00552, EC 3.5.3.6). Catalysed by arginine deiminase: CHH28_02185.
- L-Arginine <=> Agmatine. L-Arginine <=> Agmatine + CO2 (R00566, EC 4.1.1.19). Catalysed by arginine decarboxylase: CHH28_05435.
- Prephenate <=> 3-(4-Hydroxyphenyl)pyruvate. Prephenate + NAD+ <=> 3-(4-Hydroxyphenyl)pyruvate + CO2 + NADH + H+ (R01728, EC 1.3.1.12). Catalysed by cyclohexadieny/prephenate dehydrogenase / 3-phosphoshikimate 1-carboxyvinyltransferase: CHH28_17655.
- Isocitrate <=> Oxalosuccinate. Isocitrate + NADP+ <=> Oxalosuccinate + NADPH + H+ (R01899, EC 1.1.1.42). Catalysed by isocitrate dehydrogenase: CHH28_14275.
- Oxalosuccinate <=> 2-Oxoglutarate. Oxalosuccinate <=> 2-Oxoglutarate + CO2 (R00268, EC 1.1.1.42). Catalysed by isocitrate dehydrogenase: CHH28_14275.
- (S)-Malate <=> Oxaloacetate. (S)-Malate + Quinone <=> Oxaloacetate + Hydroquinone (R00361, EC 1.1.5.4). Catalysed by malate dehydrogenase (quinone): mqo (CHH28_09830).
- (S)-Malate <=> Fumarate. (S)-Malate <=> Fumarate + H2O (R01082, EC 4.2.1.2). Catalysed by fumarate hydratase, class I: CHH28_01230; fumarate hydratase, class II: aspA (CHH28_08485).
- D-Glucose 1-phosphate <=> alpha-D-Glucose 6-phosphate (R00959, EC 5.4.2.2). Catalysed by phosphomannomutase / phosphoglucomutase: CHH28_03010.
- alpha-D-Glucose 6-phosphate <=> beta-D-Glucose 6-phosphate (R02739, EC 5.1.3.15, 5.3.1.9). Catalysed by glucose-6-phosphate 1-epimerase: CHH28_18080; glucose-6-phosphate isomerase: CHH28_19455.
- beta-D-Glucose 6-phosphate <=> D-Glucono-1,5-lactone 6-phosphate. beta-D-Glucose 6-phosphate + NADP+ <=> D-Glucono-1,5-lactone 6-phosphate + NADPH + H+ (R02736, EC 1.1.1.363, 1.1.1.49). Catalysed by glucose-6-phosphate 1-dehydrogenase: zwf (CHH28_12695).
- D-Glucono-1,5-lactone 6-phosphate <=> 6-Phospho-D-gluconate. D-Glucono-1,5-lactone 6-phosphate + H2O <=> 6-Phospho-D-gluconate (R02035, EC 3.1.1.31). Catalysed by 6-phosphogluconolactonase: pgl (CHH28_12700).
- beta-D-Glucose 6-phosphate <=> D-Glucono-1,5-lactone 6-phosphate. beta-D-Glucose 6-phosphate + NAD+ <=> D-Glucono-1,5-lactone 6-phosphate + NADH + H+ (R10907, EC 1.1.1.363). Catalysed by glucose-6-phosphate 1-dehydrogenase: zwf.
- alpha-D-Glucose 6-phosphate <=> beta-D-Fructose 6-phosphate (R02740, EC 5.3.1.9). Catalysed by glucose-6-phosphate isomerase: CHH28_19455.
- alpha-D-Glucose 6-phosphate <=> D-Fructose 6-phosphate (R13199, EC 5.3.1.9). Catalysed by glucose-6-phosphate isomerase: CHH28_19455.
- D-Glucose 1-phosphate <=> D-Glucose 6-phosphate (R08639, EC 5.4.2.2). Catalysed by phosphomannomutase / phosphoglucomutase: CHH28_03010.
- D-Glucose 6-phosphate <=> D-Fructose 6-phosphate (R00771, EC 5.3.1.9). Catalysed by glucose-6-phosphate isomerase: CHH28_19455.
- 1D-myo-Inositol 3-phosphate <=> myo-Inositol. 1D-myo-Inositol 3-phosphate + H2O <=> myo-Inositol + Orthophosphate (R01187, EC 3.1.3.25). Catalysed by myo-inositol-1(or 4)-monophosphatase: CHH28_11260.
- Succinate <=> Succinyl-CoA. ATP + Succinate + CoA <=> ADP + Orthophosphate + Succinyl-CoA (R00405, EC 6.2.1.5). Catalysed by succinyl-CoA synthetase alpha subunit: CHH28_15615; succinyl-CoA synthetase beta subunit: CHH28_15620.
- Succinate <=> Fumarate. Quinone + Succinate <=> Hydroquinone + Fumarate (R02164, EC 1.3.5.1). Catalysed by succinate dehydrogenase flavoprotein subunit: CHH28_15645; succinate dehydrogenase iron-sulfur subunit: sdhB (CHH28_15640); succinate dehydrogenase cytochrome b subunit: sdhC (CHH28_15655); succinate dehydrogenase membrane anchor subunit: sdhD (CHH28_15650).
- L-Threonine <=> Glycine. L-Threonine <=> Glycine + Acetaldehyde (R00751, EC 4.1.2.48). Catalysed by threonine aldolase: CHH28_02360.
- L-Threonine <=> 2-Oxobutanoate. L-Threonine <=> 2-Oxobutanoate + Ammonia (R00996, EC 4.3.1.19). Catalysed by threonine dehydratase: ilvA.
- Penicillin <=> 6-Aminopenicillanate. Penicillin + H2O <=> Carboxylate + 6-Aminopenicillanate (R02170, EC 3.5.1.11). Catalysed by penicillin G amidase: CHH28_17865.
- Fe-coproporphyrin III <=> Coproporphyrin III. Fe-coproporphyrin III + 2 H+ <=> Coproporphyrin III + Fe2+ (R11329, EC 4.99.1.9). Catalysed by protoporphyrin/coproporphyrin ferrochelatase: CHH28_19255.
- Aminofructose 6-phosphate <=> Iminoerythrose 4-phosphate. Aminofructose 6-phosphate + D-Ribose 5-phosphate <=> Iminoerythrose 4-phosphate + Sedoheptulose 7-phosphate (R06590, EC 2.2.1.1). Catalysed by transketolase: tkt.
- AMP <=> ADP. ATP + AMP <=> 2 ADP (R00127, EC 2.7.4.3). Catalysed by adenylate kinase: CHH28_11205.
- IMP <=> 1-(5'-Phosphoribosyl)-5-formamido-4-imidazolecarboxamide. IMP + H2O <=> 1-(5'-Phosphoribosyl)-5-formamido-4-imidazolecarboxamide (R01127, EC 3.5.4.10). Catalysed by phosphoribosylaminoimidazolecarboxamide formyltransferase / IMP cyclohydrolase: purH (CHH28_09700); IMP cyclohydrolase: CHH28_06710.
- IMP <=> Xanthosine 5'-phosphate. IMP + NAD+ + H2O <=> Xanthosine 5'-phosphate + NADH + H+ (R01130, EC 1.1.1.205). Catalysed by IMP dehydrogenase: CHH28_15370.
- Xanthosine 5'-phosphate <=> Xanthine. Xanthosine 5'-phosphate + Diphosphate <=> Xanthine + 5-Phospho-alpha-D-ribose 1-diphosphate (R02142, EC 2.4.2.8). Catalysed by hypoxanthine phosphoribosyltransferase: CHH28_16175.
- Xanthosine 5'-phosphate <=> Xanthosine. Xanthosine 5'-phosphate + H2O <=> Xanthosine + Orthophosphate (R02719, EC 3.1.3.5). Catalysed by 5'/3'-nucleotidase: CHH28_08760; 5'-nucleotidase / UDP-sugar diphosphatase: nadN (CHH28_02605).
- Xanthosine <=> Xanthine. Xanthosine + Orthophosphate <=> Xanthine + alpha-D-Ribose 1-phosphate (R02297, EC 2.4.2.1). Catalysed by purine/pyrimidine-nucleoside phosphorylase: CHH28_18445.
- L-Asparagine <=> L-Aspartate. L-Asparagine + H2O <=> L-Aspartate + Ammonia (R00485, EC 3.5.1.1). Catalysed by L-asparaginase: ansA (CHH28_07635), ansA (CHH28_16395).
- Sulfate <=> Adenylyl sulfate. ATP + Sulfate <=> Diphosphate + Adenylyl sulfate (R00529, EC 2.7.7.4). Catalysed by sulfate adenylyltransferase subunit 1: CHH28_12280; sulfate adenylyltransferase subunit 2: CHH28_04280, CHH28_12285.
- Ethanol <=> Acetaldehyde. Ethanol + NADP+ <=> Acetaldehyde + NADPH + H+ (R00746, EC 1.1.1.2). Catalysed by alcohol/geraniol dehydrogenase (NADP+): CHH28_07715.
- Ethanol <=> Acetaldehyde. Ethanol + NAD+ <=> Acetaldehyde + NADH + H+ (R00754, EC 1.1.1.1). Catalysed by S-(hydroxymethyl)glutathione dehydrogenase / alcohol dehydrogenase: CHH28_16520; alcohol dehydrogenase: CHH28_05650.
- 5-Phosphoribosylamine <=> 5-Phospho-alpha-D-ribose 1-diphosphate. 5-Phosphoribosylamine + Diphosphate + L-Glutamate <=> L-Glutamine + 5-Phospho-alpha-D-ribose 1-diphosphate + H2O (R01072, EC 2.4.2.14). Catalysed by amidophosphoribosyltransferase: CHH28_15055.
- L-Leucine <=> 4-Methyl-2-oxopentanoate. L-Leucine + H2O + NAD+ <=> 4-Methyl-2-oxopentanoate + Ammonia + NADH + H+ (R01088, EC 1.4.1.9). Catalysed by leucine dehydrogenase: CHH28_08985, CHH28_12080.
- L-Leucine <=> 4-Methyl-2-oxopentanoate. L-Leucine + 2-Oxoglutarate <=> 4-Methyl-2-oxopentanoate + L-Glutamate (R01090, EC 2.6.1.42). Catalysed by branched-chain amino acid aminotransferase: CHH28_05745.
- Butanoyl-CoA <=> Crotonoyl-CoA. Butanoyl-CoA + FAD <=> FADH2 + Crotonoyl-CoA (R01175, EC 1.3.8.7). Catalysed by acyl-CoA dehydrogenase: CHH28_02880, CHH28_05030, CHH28_11970.
- Apo-[acyl-carrier protein] <=> Acyl-carrier protein. CoA + Apo-[acyl-carrier protein] <=> Adenosine 3',5'-bisphosphate + Acyl-carrier protein (R01625, EC 2.7.8.7). Catalysed by holo-[acyl-carrier protein] synthase: CHH28_11170.
- (S)-3-Hydroxybutanoyl-CoA <=> Acetoacetyl-CoA. (S)-3-Hydroxybutanoyl-CoA + NAD+ <=> Acetoacetyl-CoA + NADH + H+ (R01975, EC 1.1.1.35). Catalysed by 3-hydroxyacyl-CoA dehydrogenase / enoyl-CoA hydratase / 3-hydroxybutyryl-CoA epimerase: CHH28_09885; 3-hydroxyacyl-CoA dehydrogenase / enoyl-CoA hydratase / 3-hydroxybutyryl-CoA epimerase / enoyl-CoA isomerase: CHH28_16105.
- N-Acetylornithine <=> N-Acetyl-L-glutamate 5-semialdehyde. N-Acetylornithine + 2-Oxoglutarate <=> N-Acetyl-L-glutamate 5-semialdehyde + L-Glutamate (R02283, EC 2.6.1.11). Catalysed by acetylornithine/N-succinyldiaminopimelate aminotransferase: CHH28_00710.
- (S)-3-Hydroxybutanoyl-CoA <=> Crotonoyl-CoA. (S)-3-Hydroxybutanoyl-CoA <=> Crotonoyl-CoA + H2O (R03026, EC 4.2.1.17). Catalysed by 3-hydroxyacyl-CoA dehydrogenase / enoyl-CoA hydratase / 3-hydroxybutyryl-CoA epimerase: CHH28_09885; 3-hydroxyacyl-CoA dehydrogenase / enoyl-CoA hydratase / 3-hydroxybutyryl-CoA epimerase / enoyl-CoA isomerase: CHH28_16105.
- (S)-2-Methylbutanoyl-CoA <=> 2-Methylbut-2-enoyl-CoA. (S)-2-Methylbutanoyl-CoA + Acceptor <=> 2-Methylbut-2-enoyl-CoA + Reduced acceptor (R03172, EC 1.3.8.7). Catalysed by acyl-CoA dehydrogenase: CHH28_02880, CHH28_05030, CHH28_11970.
- Links (S)-2-Methylbutanoyl-CoA and CoA. (S)-2-Methylbutanoyl-CoA + Enzyme N6-(dihydrolipoyl)lysine <=> CoA + [Dihydrolipoyllysine-residue (2-methylpropanoyl)transferase] S-(2-methylbutanoyl)dihydrolipoyllysine (R03174, EC 2.3.1.168). Catalysed by 2-oxoisovalerate dehydrogenase E2 component (dihydrolipoyl transacylase): CHH28_12095.
- 5-Phosphoribosylamine <=> 5'-Phosphoribosylglycinamide. ATP + 5-Phosphoribosylamine + Glycine <=> ADP + Orthophosphate + 5'-Phosphoribosylglycinamide (R04144, EC 6.3.4.13). Catalysed by phosphoribosylamine---glycine ligase: CHH28_09695.
- 5'-Phosphoribosylglycinamide <=> 5'-Phosphoribosyl-N-formylglycinamide. 10-Formyltetrahydrofolate + 5'-Phosphoribosylglycinamide <=> Tetrahydrofolate + 5'-Phosphoribosyl-N-formylglycinamide (R04325, EC 2.1.2.2). Catalysed by phosphoribosylglycinamide formyltransferase 1: CHH28_17535.
- 5'-Phosphoribosyl-N-formylglycinamide <=> 2-(Formamido)-N1-(5'-phosphoribosyl)acetamidine. ATP + 5'-Phosphoribosyl-N-formylglycinamide + L-Glutamine + H2O <=> ADP + Orthophosphate + 2-(Formamido)-N1-(5'-phosphoribosyl)acetamidine + L-Glutamate (R04463, EC 6.3.5.3). Catalysed by phosphoribosylformylglycinamidine synthase: CHH28_10010.
- 2-(Formamido)-N1-(5'-phosphoribosyl)acetamidine <=> Aminoimidazole ribotide. ATP + 2-(Formamido)-N1-(5'-phosphoribosyl)acetamidine <=> ADP + Orthophosphate + Aminoimidazole ribotide (R04208, EC 6.3.3.1). Catalysed by phosphoribosylformylglycinamidine cyclo-ligase: CHH28_17530.
- Aminoimidazole ribotide <=> 5-Carboxyamino-1-(5-phospho-D-ribosyl)imidazole. ATP + Aminoimidazole ribotide + HCO3- <=> ADP + Orthophosphate + 5-Carboxyamino-1-(5-phospho-D-ribosyl)imidazole (R07404, EC 6.3.4.18). Catalysed by 5-(carboxyamino)imidazole ribonucleotide synthase: CHH28_17025.
- 5-Carboxyamino-1-(5-phospho-D-ribosyl)imidazole <=> 1-(5-Phospho-D-ribosyl)-5-amino-4-imidazolecarboxylate (R07405, EC 5.4.99.18). Catalysed by 5-(carboxyamino)imidazole ribonucleotide mutase: purE (CHH28_17020).
- 1-(5-Phospho-D-ribosyl)-5-amino-4-imidazolecarboxylate <=> 1-(5'-Phosphoribosyl)-5-amino-4-(N-succinocarboxamide)-imidazole. ATP + 1-(5-Phospho-D-ribosyl)-5-amino-4-imidazolecarboxylate + L-Aspartate <=> ADP + Orthophosphate + 1-(5'-Phosphoribosyl)-5-amino-4-(N-succinocarboxamide)-imidazole (R04591, EC 6.3.2.6). Catalysed by phosphoribosylaminoimidazole-succinocarboxamide synthase: CHH28_12655.
- 1-(5'-Phosphoribosyl)-5-amino-4-(N-succinocarboxamide)-imidazole <=> 1-(5'-Phosphoribosyl)-5-amino-4-imidazolecarboxamide. 1-(5'-Phosphoribosyl)-5-amino-4-(N-succinocarboxamide)-imidazole <=> Fumarate + 1-(5'-Phosphoribosyl)-5-amino-4-imidazolecarboxamide (R04559, EC 4.3.2.2). Catalysed by adenylosuccinate lyase: CHH28_15560.
- 1-(5'-Phosphoribosyl)-5-amino-4-imidazolecarboxamide <=> 1-(5'-Phosphoribosyl)-5-formamido-4-imidazolecarboxamide. 10-Formyltetrahydrofolate + 1-(5'-Phosphoribosyl)-5-amino-4-imidazolecarboxamide <=> Tetrahydrofolate + 1-(5'-Phosphoribosyl)-5-formamido-4-imidazolecarboxamide (R04560, EC 2.1.2.3). Catalysed by phosphoribosylaminoimidazolecarboxamide formyltransferase / IMP cyclohydrolase: purH.
- 5'-Phosphoribosylglycinamide <=> 5'-Phosphoribosyl-N-formylglycinamide. Formate + ATP + 5'-Phosphoribosylglycinamide <=> ADP + Orthophosphate + 5'-Phosphoribosyl-N-formylglycinamide (R06974, EC 6.3.1.21). Catalysed by phosphoribosylglycinamide formyltransferase 2: CHH28_15925.
- (2S,3S)-3-Hydroxy-2-methylbutanoyl-CoA <=> 2-Methylacetoacetyl-CoA. (2S,3S)-3-Hydroxy-2-methylbutanoyl-CoA + NAD+ <=> 2-Methylacetoacetyl-CoA + NADH + H+ (R04203, EC 1.1.1.35). Catalysed by 3-hydroxyacyl-CoA dehydrogenase / enoyl-CoA hydratase / 3-hydroxybutyryl-CoA epimerase: CHH28_09885; 3-hydroxyacyl-CoA dehydrogenase / enoyl-CoA hydratase / 3-hydroxybutyryl-CoA epimerase / enoyl-CoA isomerase: CHH28_16105.
- (2S,3S)-3-Hydroxy-2-methylbutanoyl-CoA <=> 2-Methylbut-2-enoyl-CoA. (2S,3S)-3-Hydroxy-2-methylbutanoyl-CoA <=> 2-Methylbut-2-enoyl-CoA + H2O (R04204, EC 4.2.1.17). Catalysed by 3-hydroxyacyl-CoA dehydrogenase / enoyl-CoA hydratase / 3-hydroxybutyryl-CoA epimerase: CHH28_09885; 3-hydroxyacyl-CoA dehydrogenase / enoyl-CoA hydratase / 3-hydroxybutyryl-CoA epimerase / enoyl-CoA isomerase: CHH28_16105.
- 2-Octaprenyl-6-methoxy-1,4-benzoquinone <=> 2-Octaprenyl-3-methyl-6-methoxy-1,4-benzoquinone. 2-Octaprenyl-6-methoxy-1,4-benzoquinone + S-Adenosyl-L-methionine <=> 2-Octaprenyl-3-methyl-6-methoxy-1,4-benzoquinone + S-Adenosyl-L-homocysteine (R04990). Catalysed by demethylmenaquinone methyltransferase / 2-methoxy-6-polyprenyl-1,4-benzoquinol methylase: CHH28_02465.
- 2-Octaprenyl-3-methyl-5-hydroxy-6-methoxy-1,4-benzoquinone <=> Ubiquinone-8. 2-Octaprenyl-3-methyl-5-hydroxy-6-methoxy-1,4-benzoquinone + S-Adenosyl-L-methionine <=> Ubiquinone-8 + S-Adenosyl-L-homocysteine (R05614, EC 2.1.1.64). Catalysed by 2-polyprenyl-6-hydroxyphenyl methylase / 3-demethylubiquinone-9 3-methyltransferase: CHH28_17685.
- UDP-glucose <=> D-Glucose 1-phosphate. UTP + D-Glucose 1-phosphate <=> Diphosphate + UDP-glucose (R00289, EC 2.7.7.9). Catalysed by UTP--glucose-1-phosphate uridylyltransferase: galU (CHH28_12690).
- D-Fructose <=> D-Fructose 6-phosphate. ATP + D-Fructose <=> ADP + D-Fructose 6-phosphate (R00760, EC 2.7.1.4). Catalysed by fructokinase: CHH28_09800.
- (S)-3-Methyl-2-oxopentanoic acid + Enzyme N6-(lipoyl)lysine <=> [Dihydrolipoyllysine-residue (2-methylpropanoyl)transferase] S-(2-methylbutanoyl)dihydrolipoyllysine + CO2 (R04225, EC 1.2.4.4). Catalysed by 2-oxoisovalerate dehydrogenase E1 component subunit alpha: pdhA (CHH28_12085); 2-oxoisovalerate dehydrogenase E1 component subunit beta: CHH28_12090.
- Enzyme N6-(dihydrolipoyl)lysine + NAD+ <=> Enzyme N6-(lipoyl)lysine + NADH + H+ (R07618, EC 1.8.1.4). Catalysed by dihydrolipoyl dehydrogenase: CHH28_08075, lpdA.

## Other genes on the map
- CHH28_01360: thiosulfate sulfurtransferase [K02439; EC 2.8.1.1]
- plsX (CHH28_14895): phosphate acyltransferase PlsX [K03621; EC 2.3.1.274]
- CHH28_15490: acyltransferase [K12251; EC 3.5.1.53]

## Modules complete in this genome
- Valine/isoleucine biosynthesis, pyruvate => valine / 2-oxobutanoate => isoleucine (M00019)
- Cysteine biosynthesis, serine => cysteine (M00021)
- Shikimate pathway, phosphoenolpyruvate + erythrose-4P => chorismate (M00022)
- Tryptophan biosynthesis, chorismate => tryptophan (M00023)
- Riboflavin biosynthesis, plants and bacteria, GTP => riboflavin/FMN/FAD (M00125)
- Histidine biosynthesis, PRPP => histidine (M00026)
- Ubiquinone biosynthesis, prokaryotes, chorismate (+ polyprenyl-PP) => ubiquinol (M00117)
- Pantothenate biosynthesis, valine/L-aspartate => pantothenate (M00119)
- Threonine biosynthesis, aspartate => homoserine => threonine (M00018)
- Heme biosynthesis, plants and bacteria, glutamate => heme (M00121)
- Leucine biosynthesis, 2-oxoisovalerate => 2-oxoisocaproate (M00432)
- Siroheme biosynthesis, glutamyl-tRNA => siroheme (M00846)
